A KEGG organism pathway
Organism: Campylobacter coli OR12 (Prokaryotes > Bacteria > Campylobacterota > Campylobacter)
Derived from the reference map by orthology, which does not show that the pathway is active here.

## Reactions
- L-Leucine <=> 4-Methyl-2-oxopentanoate. L-Leucine + 2-Oxoglutarate <=> 4-Methyl-2-oxopentanoate + L-Glutamate (R01090, EC 2.6.1.42). Catalysed by branched-chain amino acid aminotransferase: ilvE (ATE51_03706).
- L-Valine <=> 3-Methyl-2-oxobutanoic acid. L-Valine + 2-Oxoglutarate <=> 3-Methyl-2-oxobutanoic acid + L-Glutamate (R01214, EC 2.6.1.42). Catalysed by branched-chain amino acid aminotransferase: ilvE.
- L-Isoleucine <=> (S)-3-Methyl-2-oxopentanoic acid. L-Isoleucine + 2-Oxoglutarate <=> (S)-3-Methyl-2-oxopentanoic acid + L-Glutamate (R02199, EC 2.6.1.42). Catalysed by branched-chain amino acid aminotransferase: ilvE.

This pathway is Valine, leucine and isoleucine degradation - Campylobacter coli OR12.
KEGG pathway ccoo00280
Class: Metabolism > Amino acid metabolism
